SRR9206405.asm1 (Gibbons-Lab/2021_microbiome_course_data): Methylglyoxal Metabolism
Organism: an organism or community that the file does not name
7 reactions and 15 genes.
The model file names no subsystems; reactions are grouped by the subsystem or pathway that their identifiers have in BiGG, VMH, KEGG or MetaCyc, so a group may be only a fragment of its pathway.

1. Methylglyoxal synthase, EC 4.2.3.3
   Dihydroxyacetone phosphate -> Methylglyoxal + Phosphate  (cytosol)
   Genes: k141_14_10 (can also be spontaneous)
   Rhea 17937, 17938; KEGG R01016; MetaNetX MNXR101551

2. Aldose reductase (methylglyoxal), EC 1.1.1.-
   H+ + Methylglyoxal + NADPH -> Acetol cytosol + NADP+  (cytosol)
   Genes: k141_39_87 or k141_45_68 or k141_51_57 or k141_5_19 or k141_5_34 or k141_5_36 or k141_5_38 or k141_5_44 or k141_64_119 or k141_8_104
   Rhea 27986, 27987; KEGG R02528; MetaNetX MNXR95788

3. D-Lactaldehyde:NAD+ 1-oxidoreductase, EC 1.1.1.78, 1.1.1.79
   H+ + Methylglyoxal + NADH -> D-Lactaldehyde + NAD+  (cytosol)
   Genes: k141_5_36 or k141_5_38
   Rhea 24528, 24529; KEGG R02527; MetaNetX MNXR101008

4. Lacaldehyde reductase (R-propane-1,2-diol forming), EC 1.1.1.77
   H+ + D-Lactaldehyde + NADH <-> (R)-Propane-1,2-diol + NAD+  (cytosol)
   Genes: k141_35_142 or k141_5_36
   Rhea 23872, 23873; KEGG R03080; MetaNetX MNXR95713

5. L-Lactaldehyde:NADP+ 1-oxidoreductase, EC 1.1.1.283, 1.2.1.49
   H+ + Methylglyoxal + NADPH -> L-Lactaldehyde + NADP+  (cytosol)
   Genes: k141_5_34
   Rhea 21748, 21749; KEGG R02260; MetaNetX MNXR101010

6. Lactoylglutathione lyase, EC 4.4.1.5
   Reduced glutathione + Methylglyoxal -> (R)-S-Lactoylglutathione  (cytosol)
   Genes: k141_33_69
   Rhea 19069, 19070; KEGG R02530; MetaNetX MNXR100355

7. Hydroxyacylglutathione hydrolase, EC 3.1.2.6
   H2O + (R)-S-Lactoylglutathione -> Reduced glutathione + H+ + D-Lactate  (cytosol)
   Genes: k141_22_237 or k141_44_196
   Rhea 25245, 25246; KEGG R01736; MetaNetX MNXR100353

Genes: k141_39_87, k141_45_68, k141_51_57, k141_5_19, k141_5_34, k141_5_36, k141_5_38, k141_5_44, k141_64_119, k141_8_104, k141_22_237, k141_44_196, k141_35_142, k141_33_69, k141_14_10